One subsystem of filtered-Reactions.tbl (DriesClose/Validation-PaRMMoSaHN), a genome-scale metabolic model of an organism or community that the file does not name: 26 reactions and 9 genes.

1. D-Fructose-1,6-bisphosphate 1-phosphohydrolase, EC 3.1.3.11
   H2O + D-fructose-1,6-bisphosphate => Phosphate + D-fructose-6-phosphate  (cytosol)
   Genes: KDHFCO_01395
   KEGG R00762; MetaNetX MNXR106670

2. D-Fructose 6-phosphate:D-glyceraldehyde-3-phosphate glycolaldehyde transferase, EC 2.2.1.1
   D-fructose-6-phosphate + Glyceraldehyde3-phosphate <=> D-Xylulose5-phosphate + D-Erythrose4-phosphate  (cytosol)
   Genes: KDHFCO_04545
   KEGG R01067; MetaNetX MNXR106812

3. D-Xylulose-5-phosphate:formaldehyde glycolaldehydetransferase, EC 2.2.1.3
   D-Xylulose5-phosphate + Formaldehyde => Glycerone + Glyceraldehyde3-phosphate  (cytosol)
   Genes: KDHFCO_04545
   KEGG R01440; MetaNetX MNXR106991

4. D-glyceraldehyde-3-phosphate aldose-ketose-isomerase, EC 5.3.1.1
   Glyceraldehyde3-phosphate <=> Glycerone-phosphate  (cytosol)
   Genes: KDHFCO_07435
   KEGG R01015; MetaNetX MNXR104918

5. D-fructose-1,6-bisphosphate D-glyceraldehyde-3-phosphate-lyase (glycerone-phosphate-forming), EC 4.1.2.13, 4.1.2.7
   D-fructose-1,6-bisphosphate <=> Glycerone-phosphate + Glyceraldehyde3-phosphate  (cytosol)
   Genes: KDHFCO_11230
   KEGG R01068; MetaNetX MNXR99459

6. Sedoheptulose 1,7-bisphosphate D-glyceraldehyde-3-phosphate-lyase, EC 4.1.2.13, 4.1.2.7
   Sedoheptulose 1,7-bisphosphate <=> Glycerone-phosphate + D-Erythrose4-phosphate  (cytosol)
   Genes: KDHFCO_11230
   KEGG R01829; MetaNetX MNXR99461

7. D-Fructose 1-phosphate D-glyceraldehyde-3-phosphate-lyase, EC 4.1.2.13, 4.1.2.7
   D-fructose-1-phosphate <=> Glycerone-phosphate + D-Glyceraldehyde  (cytosol)
   Genes: KDHFCO_11230
   KEGG R02568; MetaNetX MNXR99460

8. beta-D-fructose-1,6-bisphosphate D-glyceraldehyde-3-phosphate-lyase (glycerone-phosphate-forming), EC 4.1.2.13, 4.1.2.7
   1,6-di-O-phosphonato-beta-D-fructofuranose <=> Glycerone-phosphate + Glyceraldehyde3-phosphate  (cytosol)
   Genes: KDHFCO_11230

9. D-Glyceraldehyde-3-phosphate:NAD+ oxidoreductase(phosphorylating), EC 1.2.1.12
   Phosphate + NAD + Glyceraldehyde3-phosphate <=> H+ + NADH + 1,3-Bisphospho-D-glycerate  (cytosol)
   Genes: KDHFCO_02840 or KDHFCO_13210
   KEGG R01061; MetaNetX MNXR100040

10. ATP:3-phospho-D-glycerate 1-phosphotransferase, EC 2.7.2.3
   ATP + 3-Phosphoglycerate <=> ADP + 1,3-Bisphospho-D-glycerate  (cytosol)
   Genes: KDHFCO_01325
   KEGG R01512; MetaNetX MNXR102538

11. Sedoheptulose-7-phosphate:D-glyceraldehyde-3-phosphate glycolaldehyde transferase, EC 2.2.1.1
   Glyceraldehyde3-phosphate + Sedoheptulose7-phosphate <=> ribose-5-phosphate + D-Xylulose5-phosphate  (cytosol)
   Genes: KDHFCO_04545
   MetaNetX MNXR107105

12. D-ribose-5-phosphate aldose-ketose-isomerase, EC 5.3.1.6
   ribose-5-phosphate <=> D-Ribulose5-phosphate  (cytosol)
   Genes: KDHFCO_13065
   MetaNetX MNXR106809

13. D-Ribulose-5-phosphate 3-epimerase, EC 5.1.3.1
   D-Ribulose5-phosphate <=> D-Xylulose5-phosphate  (cytosol)
   Genes: KDHFCO_11400
   KEGG R01529; MetaNetX MNXR104083

14. D-xylulose-5-phosphate:thiamin diphosphate glycolaldehydetransferase, EC 2.2.1.1
   TPP + D-Xylulose5-phosphate <=> Glyceraldehyde3-phosphate + 2-(1,2-Dihydroxyethyl)-TPP  (cytosol)
   Genes: KDHFCO_04545
   KEGG R06861; MetaNetX MNXR110598

15. sedoheptulose-7-phosphate:D-glyceraldehyde-3-phosphate glyceronetransferase, EC 2.2.1.2
   Glyceraldehyde3-phosphate + Sedoheptulose7-phosphate <=> D-fructose-6-phosphate + D-Erythrose4-phosphate  (cytosol)
   KEGG R08575; MetaNetX MNXR112107

16. beta-D-Fructose 6-phosphate:D-glyceraldehyde-3-phosphate glycolaldehyde transferase, EC 2.2.1.1
   Glyceraldehyde3-phosphate + 6-O-phosphonato-beta-D-fructofuranose <=> D-Xylulose5-phosphate + D-Erythrose4-phosphate  (cytosol)
   Genes: KDHFCO_04545

17. Sedoheptulose-7-phosphate:D-glyceraldehyde-3-phosphate glycolaldehyde transferase, EC 2.2.1.1
   Glyceraldehyde3-phosphate + Sedoheptulose7-phosphate <=> D-Xylulose5-phosphate + alpha-D-Ribose 5-phosphate  (cytosol)
   Genes: KDHFCO_04545

18. D-ribose-5-phosphate aldose-ketose-isomerase, EC 5.3.1.6
   alpha-D-Ribose 5-phosphate <=> D-Ribulose5-phosphate  (cytosol)
   Genes: KDHFCO_13065

19. sedoheptulose-7-phosphate:D-glyceraldehyde-3-phosphate glycolaldehydetransferase, EC 2.2.1.1
   Aminofructose 6-phosphate + alpha-D-Ribose 5-phosphate <=> Sedoheptulose7-phosphate + Iminoerythrose 4-phosphate  (cytosol)
   Genes: KDHFCO_04545

20. sedoheptulose-7-phosphate:D-glyceraldehyde-3-phosphate glycolaldehydetransferase, EC 2.2.1.1
   ribose-5-phosphate + Aminofructose 6-phosphate <=> Sedoheptulose7-phosphate + Iminoerythrose 4-phosphate  (cytosol)
   Genes: KDHFCO_04545
   MetaNetX MNXR110376

21. D-Sedoheptulose-7-phosphate:thiamin diphosphate glycolaldehydetransferase, EC 2.2.1.1
   TPP + Sedoheptulose7-phosphate <=> ribose-5-phosphate + 2-(1,2-Dihydroxyethyl)-TPP  (cytosol)
   Genes: KDHFCO_04545
   MetaNetX MNXR110600

22. alpha,beta-Dihydroxyethyl-TPP:formaldehyde glycolaldehydetransferase, EC 2.2.1.3
   Formaldehyde + 2-(1,2-Dihydroxyethyl)-TPP => TPP + Glycerone  (cytosol)
   Genes: KDHFCO_04545
   KEGG R06862; MetaNetX MNXR110599

23. D-Sedoheptulose-7-phosphate:thiamin diphosphate glycolaldehydetransferase, EC 2.2.1.1
   TPP + Sedoheptulose7-phosphate <=> 2-(1,2-Dihydroxyethyl)-TPP + alpha-D-Ribose 5-phosphate  (cytosol)
   Genes: KDHFCO_04545

24. beta-D-Fructose 1,6-bisphosphate 1-phosphohydrolase, EC 3.1.3.11
   H2O + 1,6-di-O-phosphonato-beta-D-fructofuranose => Phosphate + 6-O-phosphonato-beta-D-fructofuranose  (cytosol)
   Genes: KDHFCO_01395

25. Fructose-bisphosphatase, EC 3.1.3.11
   H2O + 1,6-di-O-phosphonato-beta-D-fructofuranose => Phosphate + D-fructose-6-phosphate  (cytosol)
   Genes: KDHFCO_01395

26. Ribulose Phosphate 3 Epimerase, EC 5.1.3.1
   L-ribulose-5-phosphate <=> L-Xylulose 5-phosphate  (cytosol)
   Genes: KDHFCO_11400

Subsystem: formaldehyde assimilation III (dihydroxyacetone cycle)